Shewanella_sp_NWS_MAG_00001_testmultiplegenomes (TheMEMOLab/SalmonMicrobialGenomeAtlas_SMGA): Fatty acid biosynthesis
Organism: an organism or community that the file does not name
35 reactions and 20 genes.
The model file names no subsystems; reactions are grouped by the subsystem or pathway that their identifiers have in BiGG, VMH, KEGG or MetaCyc, so a group may be only a fragment of its pathway.

- ATP + Bicarbonate + Acetyl-CoA → H+ + ADP + Phosphate + Malonyl CoA in the cytosol. Acetyl CoA carbon dioxide ligase ADP forming (EC 6.4.1.2), encoded by Shewanella_sp._NWS_MAG_00001__testmultiplegenomes.RAST.CDS.1872 or Shewanella_sp._NWS_MAG_00001__testmultiplegenomes.RAST.CDS.1872.
- H+ + Malonyl CoA + ACP ⇌ CoA + Malonyl-[acyl-carrier protein] in the cytosol. Malonyl CoA acyl carrier protein S malonyltransferase (EC 2.3.1.39, 2.3.1.85, 2.3.1.86), encoded by (Shewanella_sp._NWS_MAG_00001__testmultiplegenomes.RAST.CDS.1898 or Shewanella_sp._NWS_MAG_00001__testmultiplegenomes.RAST.CDS.1897 or Shewanella_sp._NWS_MAG_00001__testmultiplegenomes.RAST.CDS.670) or Shewanella_sp._NWS_MAG_00001__testmultiplegenomes.RAST.CDS.672.
- Octanoyl-ACP (n-C8:0ACP) + Malonyl-[acyl-carrier protein] → CO2 + 3 Oxodecanoyl acyl carrier protein + ACP in the cytosol. Octanoyl acyl carrier protein malonyl acyl carrier protein C acyltransferase decarboxylating (EC 2.3.1.179, 2.3.1.180, 2.3.1.41), encoded by Shewanella_sp._NWS_MAG_00001__testmultiplegenomes.RAST.CDS.2610 or (Shewanella_sp._NWS_MAG_00001__testmultiplegenomes.RAST.CDS.342 or Shewanella_sp._NWS_MAG_00001__testmultiplegenomes.RAST.CDS.669) or Shewanella_sp._NWS_MAG_00001__testmultiplegenomes.RAST.CDS.1367 or Shewanella_sp._NWS_MAG_00001__testmultiplegenomes.RAST.CDS.1895.
- NADP+ + 3R 3 Hydroxydecanoyl acyl carrier protein ⇌ H+ + NADPH + 3 Oxodecanoyl acyl carrier protein in the cytosol. 3R 3 Hydroxydecanoyl acyl carrier protein NADP plus oxidoreductase (EC 1.1.1.100, 2.3.1.85, 2.3.1.86), encoded by Shewanella_sp._NWS_MAG_00001__testmultiplegenomes.RAST.CDS.1369 or Shewanella_sp._NWS_MAG_00001__testmultiplegenomes.RAST.CDS.671.
- Acetyl-CoA + ACP ⇌ CoA + Acetyl-ACP in the cytosol. acetyl CoA acyl carrier protein S acetyltransferase (EC 2.3.1.179, 2.3.1.180, 2.3.1.38), encoded by Shewanella_sp._NWS_MAG_00001__testmultiplegenomes.RAST.CDS.670 or Shewanella_sp._NWS_MAG_00001__testmultiplegenomes.RAST.CDS.1898 or Shewanella_sp._NWS_MAG_00001__testmultiplegenomes.RAST.CDS.1897.
- Malonyl-[acyl-carrier protein] + Acetyl-ACP → CO2 + Acetoacetyl-ACP + ACP in the cytosol. Acyl acyl carrier protein malonyl acyl carrier protein C acyltransferase decarboxylating (EC 2.3.1.179, 2.3.1.180, 2.3.1.41), encoded by Shewanella_sp._NWS_MAG_00001__testmultiplegenomes.RAST.CDS.2610 or Shewanella_sp._NWS_MAG_00001__testmultiplegenomes.RAST.CDS.1370 or (Shewanella_sp._NWS_MAG_00001__testmultiplegenomes.RAST.CDS.342 or Shewanella_sp._NWS_MAG_00001__testmultiplegenomes.RAST.CDS.669) or Shewanella_sp._NWS_MAG_00001__testmultiplegenomes.RAST.CDS.1367 or Shewanella_sp._NWS_MAG_00001__testmultiplegenomes.RAST.CDS.1895.
- H+ + CoA + Palmitoyl-ACP (n-C16:0ACP) ⇌ Palmitoyl-CoA (n-C16:0CoA) + ACP in the cytosol. Acyl carrier protein acetyltransferase, encoded by Shewanella_sp._NWS_MAG_00001__testmultiplegenomes.RAST.CDS.672.
- NADP+ + 3R 3 Hydroxybutanoyl acyl carrier protein ⇌ NADPH + Acetoacetyl-ACP in the cytosol. 3R 3 Hydroxybutanoyl acyl carrier protein NADP plus oxidoreductase (EC 1.1.1.100, 2.3.1.85, 2.3.1.86), encoded by Shewanella_sp._NWS_MAG_00001__testmultiplegenomes.RAST.CDS.1369 or Shewanella_sp._NWS_MAG_00001__testmultiplegenomes.RAST.CDS.671.
- Myristoyl-ACP (n-C14:0ACP) + Malonyl-[acyl-carrier protein] → CO2 + 3 Oxohexadecanoyl acp + ACP in the cytosol. Tetradecanoyl acyl carrier protein malonyl acyl carrier protein C acyltransferase decarboxylating (EC 2.3.1.179, 2.3.1.180, 2.3.1.41), encoded by Shewanella_sp._NWS_MAG_00001__testmultiplegenomes.RAST.CDS.2610 or Shewanella_sp._NWS_MAG_00001__testmultiplegenomes.RAST.CDS.1370 or (Shewanella_sp._NWS_MAG_00001__testmultiplegenomes.RAST.CDS.669 or Shewanella_sp._NWS_MAG_00001__testmultiplegenomes.RAST.CDS.342) or Shewanella_sp._NWS_MAG_00001__testmultiplegenomes.RAST.CDS.1367 or Shewanella_sp._NWS_MAG_00001__testmultiplegenomes.RAST.CDS.1895.
- NADP+ + 3R 3 Hydroxypalmitoyl acyl carrier protein ⇌ NADPH + 3 Oxohexadecanoyl acp in the cytosol. 3R 3 Hydroxypalmitoyl acyl carrier protein NADP plus oxidoreductase (EC 1.1.1.100, 2.3.1.85, 2.3.1.86), encoded by Shewanella_sp._NWS_MAG_00001__testmultiplegenomes.RAST.CDS.1369 or Shewanella_sp._NWS_MAG_00001__testmultiplegenomes.RAST.CDS.671.
- Dodecanoyl-ACP (n-C12:0ACP) + Malonyl-[acyl-carrier protein] → CO2 + 3 Oxotetradecanoyl acyl carrier protein + ACP in the cytosol. dodecanoyl acyl carrier protein malonyl acyl carrier protein C acyltransferase decarboxylating (EC 2.3.1.179, 2.3.1.180, 2.3.1.41), encoded by Shewanella_sp._NWS_MAG_00001__testmultiplegenomes.RAST.CDS.2610 or (Shewanella_sp._NWS_MAG_00001__testmultiplegenomes.RAST.CDS.669 or Shewanella_sp._NWS_MAG_00001__testmultiplegenomes.RAST.CDS.342) or Shewanella_sp._NWS_MAG_00001__testmultiplegenomes.RAST.CDS.1367 or Shewanella_sp._NWS_MAG_00001__testmultiplegenomes.RAST.CDS.1895.
- NADP+ + (R)-3-Hydroxytetradecanoyl-[acyl-carrier protein] ⇌ NADPH + 3 Oxotetradecanoyl acyl carrier protein in the cytosol. 3R 3 Hydroxytetradecanoyl acyl carrier protein NADP plus oxidoreductase (EC 1.1.1.100, 2.3.1.85, 2.3.1.86), encoded by Shewanella_sp._NWS_MAG_00001__testmultiplegenomes.RAST.CDS.671.
- Butyryl-ACP (n-C4:0ACP) + Malonyl-[acyl-carrier protein] → CO2 + 3 Oxohexanoyl acyl carrier protein + ACP in the cytosol. butyryl acyl carrier protein malonyl acyl carrier protein C acyltransferase decarboxylating (EC 2.3.1.179, 2.3.1.180, 2.3.1.41), encoded by Shewanella_sp._NWS_MAG_00001__testmultiplegenomes.RAST.CDS.2610 or Shewanella_sp._NWS_MAG_00001__testmultiplegenomes.RAST.CDS.1370 or (Shewanella_sp._NWS_MAG_00001__testmultiplegenomes.RAST.CDS.342 or Shewanella_sp._NWS_MAG_00001__testmultiplegenomes.RAST.CDS.669) or Shewanella_sp._NWS_MAG_00001__testmultiplegenomes.RAST.CDS.1367 or Shewanella_sp._NWS_MAG_00001__testmultiplegenomes.RAST.CDS.1895.
- NADP+ + 3 Hydroxyhexanoyl acp ⇌ NADPH + 3 Oxohexanoyl acyl carrier protein in the cytosol. 3R 3 Hydroxyhexanoyl acyl carrier protein NADP plus oxidoreductase (EC 1.1.1.100, 2.3.1.85, 2.3.1.86), encoded by Shewanella_sp._NWS_MAG_00001__testmultiplegenomes.RAST.CDS.1369 or Shewanella_sp._NWS_MAG_00001__testmultiplegenomes.RAST.CDS.671.
- Decanoyl-ACP (n-C10:0ACP) + Malonyl-[acyl-carrier protein] → CO2 + 3 Oxododecanoyl acyl carrier protein + ACP in the cytosol. Decanoyl acyl carrier protein malonyl acyl carrier protein C acyltransferase decarboxylating (EC 2.3.1.179, 2.3.1.180, 2.3.1.41), encoded by Shewanella_sp._NWS_MAG_00001__testmultiplegenomes.RAST.CDS.2610 or (Shewanella_sp._NWS_MAG_00001__testmultiplegenomes.RAST.CDS.669 or Shewanella_sp._NWS_MAG_00001__testmultiplegenomes.RAST.CDS.342) or Shewanella_sp._NWS_MAG_00001__testmultiplegenomes.RAST.CDS.1367 or Shewanella_sp._NWS_MAG_00001__testmultiplegenomes.RAST.CDS.1895.
- NADP+ + 3 Hydroxydodecanoyl acyl carrier protein ⇌ NADPH + 3 Oxododecanoyl acyl carrier protein in the cytosol. 3R 3 Hydroxydodecanoyl acyl carrier protein NADP plus oxidoreductase (EC 1.1.1.100, 2.3.1.85, 2.3.1.86), encoded by Shewanella_sp._NWS_MAG_00001__testmultiplegenomes.RAST.CDS.671.
- H+ + Hexanoyl-ACP (n-C6:0ACP) + Malonyl-[acyl-carrier protein] → CO2 + 3 Oxooctanoyl acyl carrier protein + ACP in the cytosol. hexanoyl acyl carrier protein malonyl acyl carrier protein C acyltransferase decarboxylating (EC 2.3.1.179, 2.3.1.180, 2.3.1.41), encoded by Shewanella_sp._NWS_MAG_00001__testmultiplegenomes.RAST.CDS.2610 or Shewanella_sp._NWS_MAG_00001__testmultiplegenomes.RAST.CDS.1370 or (Shewanella_sp._NWS_MAG_00001__testmultiplegenomes.RAST.CDS.342 or Shewanella_sp._NWS_MAG_00001__testmultiplegenomes.RAST.CDS.669) or Shewanella_sp._NWS_MAG_00001__testmultiplegenomes.RAST.CDS.1367 or Shewanella_sp._NWS_MAG_00001__testmultiplegenomes.RAST.CDS.1895.
- NADP+ + 3 Hydroxyoctanoyl acyl carrier protein ⇌ H+ + NADPH + 3 Oxooctanoyl acyl carrier protein in the cytosol. 3R 3 Hydroxyoctanoyl acyl carrier protein NADP plus oxidoreductase (EC 1.1.1.100, 2.3.1.85, 2.3.1.86), encoded by Shewanella_sp._NWS_MAG_00001__testmultiplegenomes.RAST.CDS.1369 or Shewanella_sp._NWS_MAG_00001__testmultiplegenomes.RAST.CDS.671.
- Acetyl-CoA + Malonyl-[acyl-carrier protein] → CO2 + CoA + Acetoacetyl-ACP in the cytosol. FabH (EC 2.3.1.180), encoded by Shewanella_sp._NWS_MAG_00001__testmultiplegenomes.RAST.CDS.673.
- ATP + CoA + Hexadecanoate (n-C16:0) → H+ + Diphosphate + AMP + Palmitoyl-CoA (n-C16:0CoA) in the cytosol. Palmitate CoA ligase AMP forming (EC 6.2.1.3), encoded by Shewanella_sp._NWS_MAG_00001__testmultiplegenomes.RAST.CDS.1257 or Shewanella_sp._NWS_MAG_00001__testmultiplegenomes.RAST.CDS.531 or Shewanella_sp._NWS_MAG_00001__testmultiplegenomes.RAST.CDS.3405.
- 3R 3 Hydroxybutanoyl acyl carrier protein ⇌ H2O + But-2-enoyl-[acyl-carrier protein] in the cytosol. 3R 3 Hydroxybutanoyl acyl carrier protein hydro lyase (EC 4.2.1.58), encoded by Shewanella_sp._NWS_MAG_00001__testmultiplegenomes.RAST.CDS.695 or Shewanella_sp._NWS_MAG_00001__testmultiplegenomes.RAST.CDS.1797.
- 2 H+ + NADH + But-2-enoyl-[acyl-carrier protein] → NAD+ + Butyryl-ACP (n-C4:0ACP) in the cytosol. Butyryl acyl carrier protein malonyl CoA C acyltransferasedecarboxylating oxoacyl and enoyl reducing (EC 1.3.1.9, 2.3.1.86), encoded by Shewanella_sp._NWS_MAG_00001__testmultiplegenomes.RAST.CDS.2220.
- 3 Hydroxyhexanoyl acp ⇌ H2O + Trans Hex 2 enoyl acp in the cytosol. 3R 3 Hydroxybutanoyl acyl carrier protein hydro lyase (EC 2.3.1.85, 2.3.1.86, 4.2.1.58), encoded by Shewanella_sp._NWS_MAG_00001__testmultiplegenomes.RAST.CDS.695 or Shewanella_sp._NWS_MAG_00001__testmultiplegenomes.RAST.CDS.1797.
- H+ + NADH + Trans Hex 2 enoyl acp → NAD+ + Hexanoyl-ACP (n-C6:0ACP) in the cytosol. Hexanoyl acyl carrier protein malonyl CoA C acyltransferasedecarboxylating oxoacyl and enoyl reducing (EC 1.3.1.9, 2.3.1.86), encoded by Shewanella_sp._NWS_MAG_00001__testmultiplegenomes.RAST.CDS.2220.
- 3 Hydroxydodecanoyl acyl carrier protein ⇌ H2O + Trans Dodec 2 enoyl acyl carrier protein in the cytosol. 3R 3 Hydroxybutanoyl acyl carrier protein hydro lyase (EC 2.3.1.85, 2.3.1.86, 4.2.1.58), encoded by Shewanella_sp._NWS_MAG_00001__testmultiplegenomes.RAST.CDS.695 or Shewanella_sp._NWS_MAG_00001__testmultiplegenomes.RAST.CDS.1797.
- 2 H+ + NADH + Trans Dodec 2 enoyl acyl carrier protein → NAD+ + Dodecanoyl-ACP (n-C12:0ACP) in the cytosol. Dodecanoyl acyl carrier protein malonyl CoA C acyltransferasedecarboxylating oxoacyl and enoyl reducing (EC 1.3.1.9, 2.3.1.86), encoded by Shewanella_sp._NWS_MAG_00001__testmultiplegenomes.RAST.CDS.2220.
- 3R 3 Hydroxypalmitoyl acyl carrier protein ⇌ H2O + Trans-Hexadec-2-enoyl-[acyl-carrier protein] in the cytosol. 3R 3 Hydroxypalmitoyl acyl carrier protein hydro lyase (EC 2.3.1.85, 2.3.1.86, 4.2.1.61), encoded by Shewanella_sp._NWS_MAG_00001__testmultiplegenomes.RAST.CDS.695 or Shewanella_sp._NWS_MAG_00001__testmultiplegenomes.RAST.CDS.1797.
- H+ + NADH + Trans-Hexadec-2-enoyl-[acyl-carrier protein] → NAD+ + Palmitoyl-ACP (n-C16:0ACP) in the cytosol. Hexadecanoyl acyl carrier protein malonyl CoA C acyltransferasedecarboxylating oxoacyl and enoyl reducing (EC 1.3.1.9, 2.3.1.86), encoded by Shewanella_sp._NWS_MAG_00001__testmultiplegenomes.RAST.CDS.2220.
- 3R 3 Hydroxydecanoyl acyl carrier protein ⇌ H2O + H+ + Trans Dec 2 enoyl acyl carrier protein in the cytosol. 3R 3 Hydroxybutanoyl acyl carrier protein hydro lyase (EC 2.3.1.85, 2.3.1.86, 4.2.1.58), encoded by Shewanella_sp._NWS_MAG_00001__testmultiplegenomes.RAST.CDS.1797.
- 2 H+ + NADH + Trans Dec 2 enoyl acyl carrier protein → NAD+ + Decanoyl-ACP (n-C10:0ACP) in the cytosol. Decanoyl acyl carrier protein malonyl CoA C acyltransferasedecarboxylating oxoacyl and enoyl reducing (EC 1.3.1.9, 2.3.1.86), encoded by Shewanella_sp._NWS_MAG_00001__testmultiplegenomes.RAST.CDS.2220.
- Trans Dec 2 enoyl acyl carrier protein ⇌ cis-3-Decenoyl-[acyl-carrier protein] in the cytosol. decenoyl acyl carrier protein delta2 trans delta3 cis isomerase (EC 5.3.3.14), encoded by Shewanella_sp._NWS_MAG_00001__testmultiplegenomes.RAST.CDS.1797 or Shewanella_sp._NWS_MAG_00001__testmultiplegenomes.RAST.CDS.1797.
- 3 Hydroxyoctanoyl acyl carrier protein ⇌ H2O + Trans Oct 2 enoyl acp in the cytosol. 3R 3 Hydroxybutanoyl acyl carrier protein hydro lyase (EC 2.3.1.85, 2.3.1.86, 4.2.1.58), encoded by Shewanella_sp._NWS_MAG_00001__testmultiplegenomes.RAST.CDS.695 or Shewanella_sp._NWS_MAG_00001__testmultiplegenomes.RAST.CDS.1797.
- H+ + NADH + Trans Oct 2 enoyl acp → NAD+ + Octanoyl-ACP (n-C8:0ACP) in the cytosol. Octanoyl acyl carrier protein malonyl CoA C acyltransferasedecarboxylating oxoacyl and enoyl reducing (EC 1.3.1.9, 2.3.1.86), encoded by Shewanella_sp._NWS_MAG_00001__testmultiplegenomes.RAST.CDS.2220.
- (R)-3-Hydroxytetradecanoyl-[acyl-carrier protein] ⇌ H2O + Trans-Tetradec-2-enoyl-[acyl-carrier protein] in the cytosol. 3R 3 Hydroxypalmitoyl acyl carrier protein hydro lyase (EC 2.3.1.85, 2.3.1.86, 4.2.1.59), encoded by Shewanella_sp._NWS_MAG_00001__testmultiplegenomes.RAST.CDS.1797.
- 2 H+ + NADH + Trans-Tetradec-2-enoyl-[acyl-carrier protein] → NAD+ + Myristoyl-ACP (n-C14:0ACP) in the cytosol. Tetradecanoyl acyl carrier protein malonyl CoA C acyltransferasedecarboxylating oxoacyl and enoyl reducing (EC 1.3.1.9, 2.3.1.86), encoded by Shewanella_sp._NWS_MAG_00001__testmultiplegenomes.RAST.CDS.2220.